AGORA2 Enterococcus faecium EnGen0308: Miscellaneous
Organism: Enterococcus faecium EnGen0308
10 reactions and 19 genes.

1. Amide hydrolase
   Amide + H2O ⇌ R total + Ammonium  (cytosol)
   Genes: UK5_RS10880 or (bsh or UK5_RS09990 or WP_002295271.1 or UK5_RS09620)

2. D-Glyceraldehyde 3-phosphate phosphatase
   L-arginine + Glyceraldehyde 3-phosphate ⇌ H+ + L-N2-(2-Carboxyethyl)arginine + phosphate  (cytosol)
   Genes: WP_002299679.1 or UK5_RS03355 or WP_002289003.1 or UK5_RS10790

3. Carboxylic Acid Dissociation, EC 4.2.1.1
   CO2 + H2O ⇌ H+ + Bicarbonate  (cytosol)
   Genes: WP_002318762.1

4. alcohol:NAD+ oxidoreductase
   2-Hydroxymethylnaphthalene + NAD+ ⇌ 2-Naphthaldehyde + H+ + NADH  (cytosol)
   Genes: E6A31_RS00955 or UK5_RS13360 or WP_002319497.1

5. alcohol:NAD+ oxidoreductase
   1-Hydroxymethylnaphthalene + NAD+ ⇌ 1-Naphthaldehyde + H+ + NADH  (cytosol)
   Genes: WP_002319497.1 or UK5_RS13360 or E6A31_RS00955

6. primary_alcohol:NAD+ oxidoreductase
   Primary alcohol + NAD+ ⇌ Aldehyde + H+ + NADH  (cytosol)
   Genes: UK5_RS13360 or WP_002319497.1 or E6A31_RS00955

7. [Acetyl-CoA carboxylase] phosphate phosphohydrolase
   [Acetyl-CoA carboxylase] phosphate + H2O ⇌ [Acetyl-CoA carboxylase] + H+ + phosphate  (cytosol)
   Genes: WP_002335972.1 or WP_002294249.1 or WP_010731157.1

8. Secondary_alcohol:NAD+ oxidoreductase
   Secondary alcohol + NAD+ ⇌ H+ + Ketone + NADH  (cytosol)
   Genes: E6A31_RS00955 or UK5_RS13360 or WP_002319497.1

9. CTP:D-Tagatose 6-Phosphate 1-Phosphotransferase
   D-tagatofuranose 6-phosphate(2-) + CTP ⇌ D-tagatofuranose 1,6-bisphosphate(4-) + CDP + H+  (cytosol)
   Genes: UK5_RS12315 or UK5_RS11610 or UK5_RS13305

10. ITP:D-Tagatose 6-Phosphate 1-Phosphotransferase
   D-tagatofuranose 6-phosphate(2-) + ITP(3-) ⇌ D-tagatofuranose 1,6-bisphosphate(4-) + H+ + IDP(3-)  (cytosol)
   Genes: UK5_RS12315 or UK5_RS11610 or UK5_RS13305

Genes: UK5_RS10880, bsh, UK5_RS09990, WP_002295271.1, UK5_RS09620, WP_002299679.1, UK5_RS03355, WP_002289003.1, UK5_RS10790, WP_002318762.1, E6A31_RS00955, UK5_RS13360, WP_002319497.1, WP_002335972.1, WP_002294249.1, WP_010731157.1, UK5_RS12315, UK5_RS11610, UK5_RS13305